A KEGG organism pathway
Organism: Pseudodesulfovibrio thermohalotolerans (Prokaryotes > Bacteria > Thermodesulfobacteriota > Pseudodesulfovibrio)
Derived from the reference map by orthology, which does not show that the pathway is active here.
Only part of this genome's gene assignments is listed here.

Reaction sequence 1:
1. IMP => Xanthosine 5'-phosphate. IMP + NAD+ + H2O <=> Xanthosine 5'-phosphate + NADH + H+ (R01130, EC 1.1.1.205). Catalysed by IMP dehydrogenase: guaB (LF599_05340).
2. Xanthosine 5'-phosphate => GMP. ATP + Xanthosine 5'-phosphate + Ammonia <=> AMP + Diphosphate + GMP (R01230, EC 6.3.5.2). Catalysed by GMP synthase (glutamine-hydrolysing): LF599_01965, guaA (LF599_05345). Alternatively: ATP + Xanthosine 5'-phosphate + L-Glutamine + H2O <=> AMP + Diphosphate + GMP + L-Glutamate (R01231, EC 6.3.5.2). Catalysed by GMP synthase (glutamine-hydrolysing): LF599_01965, guaA.
3. GMP <=> GDP. ATP + GMP <=> ADP + GDP (R00332, EC 2.7.4.8). Catalysed by guanylate kinase: gmk (LF599_05525).
4. GDP <=> GTP. ATP + GDP <=> ADP + GTP (R00330, EC 2.7.4.6). Catalysed by nucleoside-diphosphate kinase: ndk (LF599_09685).

Reaction sequence 2:
1. UMP <=> UDP. ATP + UMP <=> ADP + UDP (R00158, EC 2.7.4.22). Catalysed by uridylate kinase: pyrH (LF599_06190).
2. UDP <=> UTP. ATP + UDP <=> ADP + UTP (R00156, EC 2.7.4.6). Catalysed by nucleoside-diphosphate kinase: ndk.
3. UTP => CTP. ATP + UTP + Ammonia <=> ADP + Orthophosphate + CTP (R00571, EC 6.3.4.2). Catalysed by CTP synthase: LF599_09880. Alternatively: ATP + UTP + L-Glutamine + H2O <=> ADP + Orthophosphate + CTP + L-Glutamate (R00573, EC 6.3.4.2). Catalysed by CTP synthase: LF599_09880.
4. CTP <=> CDP. ATP + CDP <=> ADP + CTP (R00570, EC 2.7.4.6). Catalysed by nucleoside-diphosphate kinase: ndk.

Reaction sequence 3:
1. IMP => N6-(1,2-Dicarboxyethyl)-AMP. GTP + IMP + L-Aspartate <=> GDP + Orthophosphate + N6-(1,2-Dicarboxyethyl)-AMP (R01135, EC 6.3.4.4). Catalysed by adenylosuccinate synthase: LF599_12480.
2. N6-(1,2-Dicarboxyethyl)-AMP => AMP. N6-(1,2-Dicarboxyethyl)-AMP <=> Fumarate + AMP (R01083, EC 4.3.2.2). Catalysed by adenylosuccinate lyase: purB (LF599_03410).
3. AMP <=> ADP. ATP + AMP <=> 2 ADP (R00127, EC 2.7.4.3). Catalysed by adenylate kinase: LF599_09575.
4. ADP <=> ATP. ATP + NDP <=> ADP + Nucleoside triphosphate (R00331, EC 2.7.4.6). Catalysed by nucleoside-diphosphate kinase: ndk.

Reaction sequence 4:
1. ADP => dADP. dADP + Thioredoxin disulfide + H2O <=> Thioredoxin + ADP (R02017, EC 1.17.4.1). Catalysed by ribonucleoside-diphosphate reductase alpha chain: LF599_16085.
2. dADP <=> dATP. ATP + dADP <=> ADP + dATP (R01137, EC 2.7.4.6). Catalysed by nucleoside-diphosphate kinase: ndk.
3. New starting compound: GDP => dGDP. dGDP + Thioredoxin disulfide + H2O <=> GDP + Thioredoxin (R02019, EC 1.17.4.1). Catalysed by ribonucleoside-diphosphate reductase alpha chain: LF599_16085.
4. dGDP <=> dGTP. ATP + dGDP <=> ADP + dGTP (R01857, EC 2.7.4.6). Catalysed by nucleoside-diphosphate kinase: ndk.
5. New starting compound: CDP => dCDP. dCDP + Thioredoxin disulfide + H2O <=> Thioredoxin + CDP (R02024, EC 1.17.4.1). Catalysed by ribonucleoside-diphosphate reductase alpha chain: LF599_16085.
6. dCDP <=> dCTP. ATP + dCDP <=> ADP + dCTP (R02326, EC 2.7.4.6). Catalysed by nucleoside-diphosphate kinase: ndk.
7. New starting compound: UDP <=> dUDP. dUDP + Thioredoxin disulfide + H2O <=> Thioredoxin + UDP (R02018, EC 1.17.4.1). Catalysed by ribonucleoside-diphosphate reductase alpha chain: LF599_16085.
8. dUDP <=> dUTP. ATP + dUDP <=> ADP + dUTP (R02331, EC 2.7.4.6). Catalysed by nucleoside-diphosphate kinase: ndk.

Reaction sequence 5:
1. UDP <=> dUDP. Reaction R02018 (LF599_16085), as in step 7 of reaction sequence 4.
2. dUDP <=> dUTP. Reaction R02331 (ndk), as in step 8 of reaction sequence 4.
3. dUTP => dUMP. dUTP + H2O <=> dUMP + Diphosphate (R02100, EC 3.6.1.23). Catalysed by dUTP diphosphatase: dut (LF599_09625).
4. dUMP => dTMP. 5,10-Methylenetetrahydrofolate + dUMP + NADPH + H+ <=> Tetrahydrofolate + dTMP + NADP+ (R06613, EC 2.1.1.148). Catalysed by thymidylate synthase (FAD): thyX (LF599_06140).
5. dTMP => dTDP. ATP + dTMP <=> ADP + dTDP (R02094, EC 2.7.4.9). Catalysed by dTMP kinase: tmk (LF599_08355).
6. dTDP <=> dTTP. ATP + dTDP <=> ADP + dTTP (R02093, EC 2.7.4.6). Catalysed by nucleoside-diphosphate kinase: ndk.

Reaction sequence 6 (genes listed for only part of it):
1. AMP => IMP. Reaction R00181.
2. IMP => Inosine. IMP + H2O <=> Inosine + Orthophosphate (R01126, EC 3.1.3.5). Catalysed by 5'/3'-nucleotidase: surE (LF599_08345).
3. From the substrate of step 1: AMP => Adenosine. AMP + H2O <=> Adenosine + Orthophosphate (R00183, EC 3.1.3.5). Catalysed by 5'/3'-nucleotidase: surE.
4. Adenosine => Inosine. Adenosine + H2O <=> Inosine + Ammonia (R01560, EC 3.5.4.4). Catalysed by purine-nucleoside/S-methyl-5'-thioadenosine phosphorylase / adenosine deaminase: LF599_01675.
5. Inosine <=> Hypoxanthine. Inosine + Orthophosphate <=> Hypoxanthine + alpha-D-Ribose 1-phosphate (R01863, EC 2.4.2.1). Catalysed by purine-nucleoside phosphorylase: LF599_06970; purine-nucleoside/S-methyl-5'-thioadenosine phosphorylase / adenosine deaminase: LF599_01675; purine/pyrimidine-nucleoside phosphorylase: LF599_03190.
6. Hypoxanthine => Xanthine. Reaction R01768 or R01769.
7. Xanthine => Urate. Reaction R02103 or R02107.

Reaction sequence 7 (genes listed for only part of it):
1. GMP => Guanosine. GMP + H2O <=> Guanosine + Orthophosphate (R01227, EC 3.1.3.5). Catalysed by 5'/3'-nucleotidase: surE.
2. Guanosine <=> Guanine. Guanosine + Orthophosphate <=> Guanine + alpha-D-Ribose 1-phosphate (R02147, EC 2.4.2.1). Catalysed by purine-nucleoside phosphorylase: LF599_06970; purine-nucleoside/S-methyl-5'-thioadenosine phosphorylase / adenosine deaminase: LF599_01675; purine/pyrimidine-nucleoside phosphorylase: LF599_03190.
3. Guanine => Xanthine. Reaction R01676.
4. Xanthine => Urate. Reaction R02103 or R02107.

Further reactions:
  Adenine <=> AMP. AMP + Diphosphate <=> Adenine + 5-Phospho-alpha-D-ribose 1-diphosphate (R00190, EC 2.4.2.7). Catalysed by adenine phosphoribosyltransferase: LF599_09740.
  Hypoxanthine => IMP. IMP + Diphosphate <=> Hypoxanthine + 5-Phospho-alpha-D-ribose 1-diphosphate (R01132, EC 2.4.2.8). Catalysed by hypoxanthine phosphoribosyltransferase: hpt (LF599_01140).
  dGTP => Deoxyguanosine. dGTP + H2O <=> Deoxyguanosine + Triphosphate (R01856, EC 3.1.5.1). Catalysed by dGTPase: dgt (LF599_02040).
  dGMP => Deoxyguanosine. dGMP + H2O <=> Deoxyguanosine + Orthophosphate (R01968, EC 3.1.3.5). Catalysed by 5'/3'-nucleotidase: surE.
  Deoxyguanosine <=> Guanine. Deoxyguanosine + Orthophosphate <=> Guanine + 2-Deoxy-D-ribose 1-phosphate (R01969, EC 2.4.2.1). Catalysed by purine-nucleoside phosphorylase: LF599_06970.
  Guanine => GMP. GMP + Diphosphate <=> Guanine + 5-Phospho-alpha-D-ribose 1-diphosphate (R01229, EC 2.4.2.22, 2.4.2.8). Catalysed by hypoxanthine phosphoribosyltransferase: hpt; xanthine phosphoribosyltransferase: gpt (LF599_10090).
  dGMP <=> dGDP. ATP + dGMP <=> ADP + dGDP (R02090, EC 2.7.4.8). Catalysed by guanylate kinase: gmk.
  Uracil => UMP. UMP + Diphosphate <=> Uracil + 5-Phospho-alpha-D-ribose 1-diphosphate (R00966, EC 2.4.2.9). Catalysed by uracil phosphoribosyltransferase: upp (LF599_05390); pyrimidine operon attenuation protein / uracil phosphoribosyltransferase: pyrR (LF599_15440).
  UMP => Uridine. UMP + H2O <=> Uridine + Orthophosphate (R00963, EC 3.1.3.5). Catalysed by 5'/3'-nucleotidase: surE.
  Uridine <=> Uracil. Uridine + Orthophosphate <=> Uracil + alpha-D-Ribose 1-phosphate (R01876, EC 2.4.2.2). Catalysed by purine/pyrimidine-nucleoside phosphorylase: LF599_03190.
  CMP => Cytidine. CMP + H2O <=> Cytidine + Orthophosphate (R00511, EC 3.1.3.5). Catalysed by 5'/3'-nucleotidase: surE.
  CMP <=> CDP. ATP + CMP <=> ADP + CDP (R00512, EC 2.7.4.25). Catalysed by CMP/dCMP kinase: cmk (LF599_17980).
  Cytidine => Uridine. Cytidine + H2O <=> Uridine + Ammonia (R01878, EC 3.5.4.5). Catalysed by cytidine deaminase: LF599_00560.
  Cytidine <=> Cytosine. Cytidine + Orthophosphate <=> Cytosine + alpha-D-Ribose 1-phosphate (R02296, EC 2.4.2.2). Catalysed by purine/pyrimidine-nucleoside phosphorylase: LF599_03190.
  dCMP => dUMP. dCMP + H2O <=> dUMP + Ammonia (R01663, EC 3.5.4.12). Catalysed by dCMP deaminase: LF599_15310.
  dUMP => dUDP. ATP + dUMP <=> ADP + dUDP (R02098, EC 2.7.4.9). Catalysed by dTMP kinase: tmk.
  dUMP => Deoxyuridine. dUMP + H2O <=> Deoxyuridine + Orthophosphate (R02102, EC 3.1.3.5). Catalysed by 5'/3'-nucleotidase: surE.
  dCMP => Deoxycytidine. dCMP + H2O <=> Deoxycytidine + Orthophosphate (R01664, EC 3.1.3.5). Catalysed by 5'/3'-nucleotidase: surE.
  dCMP <=> dCDP. ATP + dCMP <=> ADP + dCDP (R01665, EC 2.7.4.25). Catalysed by CMP/dCMP kinase: cmk.
  Deoxycytidine => Deoxyuridine. Deoxycytidine + H2O <=> Deoxyuridine + Ammonia (R02485, EC 3.5.4.5). Catalysed by cytidine deaminase: LF599_00560.
  dTMP => Thymidine. dTMP + H2O <=> Thymidine + Orthophosphate (R01569, EC 3.1.3.5). Catalysed by 5'/3'-nucleotidase: surE.
  Thymidine <=> Thymine. Thymidine + Orthophosphate <=> Thymine + 2-Deoxy-D-ribose 1-phosphate (R01570, EC 2.4.2.2, 2.4.2.4). Catalysed by thymidine phosphorylase: deoA (LF599_00550); purine/pyrimidine-nucleoside phosphorylase: LF599_03190.
  dTTP => dTMP. dTTP + H2O <=> dTMP + Diphosphate (R11323, EC 3.6.1.9). Catalysed by nucleoside triphosphate diphosphatase: mazG (LF599_06875).
  Adenosine <=> AMP. ATP + Adenosine <=> ADP + AMP (R00185, EC 2.7.1.20). Catalysed by adenosine kinase: LF599_10185.
  Adenosine <=> Adenine. Adenosine + Orthophosphate <=> Adenine + alpha-D-Ribose 1-phosphate (R01561, EC 2.4.2.1). Catalysed by purine-nucleoside phosphorylase: LF599_06970; purine-nucleoside/S-methyl-5'-thioadenosine phosphorylase / adenosine deaminase: LF599_01675; purine/pyrimidine-nucleoside phosphorylase: LF599_03190.
  Xanthine => Xanthosine 5'-phosphate. Xanthosine 5'-phosphate + Diphosphate <=> Xanthine + 5-Phospho-alpha-D-ribose 1-diphosphate (R02142, EC 2.4.2.22, 2.4.2.8). Catalysed by hypoxanthine phosphoribosyltransferase: hpt; xanthine phosphoribosyltransferase: gpt.
  Xanthosine 5'-phosphate => Xanthosine. Xanthosine 5'-phosphate + H2O <=> Xanthosine + Orthophosphate (R02719, EC 3.1.3.5). Catalysed by 5'/3'-nucleotidase: surE.
  Xanthosine <=> Xanthine. Xanthosine + Orthophosphate <=> Xanthine + alpha-D-Ribose 1-phosphate (R02297, EC 2.4.2.1). Catalysed by purine-nucleoside phosphorylase: LF599_06970; purine/pyrimidine-nucleoside phosphorylase: LF599_03190.
  ATP => AMP. ATP + H2O <=> AMP + Diphosphate (R00087, EC 3.6.1.9). Catalysed by nucleoside triphosphate diphosphatase: mazG.
  ATP => dATP. ATP + Formate <=> dATP + CO2 + H2O (R11634, EC 1.1.98.6). Catalysed by ribonucleoside-triphosphate reductase (formate): LF599_04300, LF599_05135, LF599_13260.
  GTP => GMP. GTP + H2O <=> GMP + Diphosphate (R00426, EC 3.6.1.9). Catalysed by nucleoside triphosphate diphosphatase: mazG.
  GTP => dGTP. GTP + Formate <=> dGTP + CO2 + H2O (R11633, EC 1.1.98.6). Catalysed by ribonucleoside-triphosphate reductase (formate): LF599_04300, LF599_05135, LF599_13260.
  UTP => UMP. UTP + H2O <=> UMP + Diphosphate (R00662, EC 3.6.1.9). Catalysed by nucleoside triphosphate diphosphatase: mazG.
  UTP => dUTP. UTP + Formate <=> dUTP + CO2 + H2O (R11635, EC 1.1.98.6). Catalysed by ribonucleoside-triphosphate reductase (formate): LF599_04300, LF599_05135, LF599_13260.
  CTP => CMP. CTP + H2O <=> CMP + Diphosphate (R00515, EC 3.6.1.9). Catalysed by nucleoside triphosphate diphosphatase: mazG.
  CTP => dCTP. CTP + Formate <=> dCTP + CO2 + H2O (R11636, EC 1.1.98.6). Catalysed by ribonucleoside-triphosphate reductase (formate): LF599_04300, LF599_05135, LF599_13260.
  XTP => Xanthosine 5'-phosphate. XTP + H2O <=> Xanthosine 5'-phosphate + Diphosphate (R02720, EC 3.6.1.66). Catalysed by XTP/dITP diphosphohydrolase: rdgB (LF599_17940).
  dIDP <=> dITP. ATP + dIDP <=> ADP + dITP (R03530, EC 2.7.4.6). Catalysed by nucleoside-diphosphate kinase: ndk.
  dITP => 2'-Deoxyinosine 5'-phosphate. dITP + H2O <=> 2'-Deoxyinosine 5'-phosphate + Diphosphate (R03531, EC 3.6.1.66). Catalysed by XTP/dITP diphosphohydrolase: rdgB.
  2'-Deoxyinosine 5'-phosphate => Deoxyinosine. 2'-Deoxyinosine 5'-phosphate + H2O <=> Deoxyinosine + Orthophosphate (R12958, EC 3.1.3.5). Catalysed by 5'/3'-nucleotidase: surE.
  Deoxyinosine <=> Hypoxanthine. Deoxyinosine + Orthophosphate <=> Hypoxanthine + 2-Deoxy-D-ribose 1-phosphate (R02748, EC 2.4.2.1). Catalysed by purine-nucleoside phosphorylase: LF599_06970.
  IDP <=> ITP. ATP + IDP <=> ADP + ITP (R00722, EC 2.7.4.6). Catalysed by nucleoside-diphosphate kinase: ndk.
  dAMP <=> dADP. ATP + dAMP <=> ADP + dADP (R01547, EC 2.7.4.3). Catalysed by adenylate kinase: LF599_09575.
  dAMP => Deoxyadenosine. dAMP + H2O <=> Deoxyadenosine + Orthophosphate (R02088, EC 3.1.3.5). Catalysed by 5'/3'-nucleotidase: surE.
  Deoxyadenosine <=> Adenine. Deoxyadenosine + Orthophosphate <=> Adenine + 2-Deoxy-D-ribose 1-phosphate (R02557, EC 2.4.2.1). Catalysed by purine-nucleoside phosphorylase: LF599_06970.

The pathway described above: Nucleotide metabolism - Pseudodesulfovibrio thermohalotolerans
KEGG pathway pthe01232
Class: Pathway map

Modules complete in this genome:
  Adenine ribonucleotide biosynthesis, IMP => ADP,ATP (M00049)
  Guanine ribonucleotide biosynthesis, IMP => GDP,GTP (M00050)
  Pyrimidine ribonucleotide biosynthesis, UMP => UDP/UTP,CDP/CTP (M00052)
